Cardiolipin Biosynthesis CL(i-12:0/a-17:0/i-16:0/a-15:0)[rac] (SMP0420105)

Organism: Mus musculus
Category: Metabolite Pathway / Metabolic

Description:
Cardiolipin (CL) is an important component of the inner mitochondrial membrane where it constitutes about 20% of the total lipid composition. It is essential for the optimal function of numerous enzymes that are involved in mitochondrial energy metabolism (Wikipedia). Cardiolipin biosynthesis occurs mainly in the mitochondria, but there also exists an alternative synthesis route for CDP-diacylglycerol that takes place in the endoplasmic reticulum. This second route may supplement this pathway. All membrane-localized enzymes are coloured dark green in the image. First, dihydroxyacetone phosphate (or glycerone phosphate) from glycolysis is used by the cytosolic enzyme glycerol-3-phosphate dehydrogenase [NAD(+)] to synthesize sn-glycerol 3-phosphate. Second, the mitochondrial outer membrane enzyme glycerol-3-phosphate acyltransferase esterifies an acyl-group to the sn-1 position of sn-glycerol 3-phosphate to form 1-acyl-sn-glycerol 3-phosphate (lysophosphatidic acid or LPA). Third, the enzyme 1-acyl-sn-glycerol-3-phosphate acyltransferase converts LPA into phosphatidic acid (PA or 1,2-diacyl-sn-glycerol 3-phosphate) by esterifying an acyl-group to the sn-2 position of the glycerol backbone. PA is then transferred to the inner mitochondrial membrane to continue cardiolipin synthesis. Fourth, magnesium-dependent phosphatidate cytidylyltransferase catalyzes the conversion of PA into CDP-diacylglycerol. Fifth, CDP-diacylglycerol--glycerol-3-phosphate 3-phosphatidyltransferase synthesizes phosphatidylglycerophosphate (PGP). Sixth, phosphatidylglycerophosphatase and protein-tyrosine phosphatase dephosphorylates PGP to form phosphatidylglycerol (PG). Last, cardiolipin synthase catalyzes the synthesis of cardiolipin by transferring a phosphatidyl group from a second CDP-diacylglycerol to PG. It requires a divalent metal cation cofactor.

References:
PMID 3027100, PMID 3755721, PMID 3015943, PMID 1721057, PMID 16682971, PMID 16141072